Glycine, serine, alanine, and threonine metabolism in Saccharomyces cerevisiae S288C
Subsystem of iaz_sbml3 (SystemsBioinformatics/cbmpy), a genome-scale metabolic model of Saccharomyces cerevisiae S288C. It holds 4 reactions and 2 genes.
The model file names no subsystems; reactions are grouped by the subsystem or pathway that their identifiers have in BiGG, VMH, KEGG or MetaCyc, so a group may be only a fragment of its pathway.

1. L allo Threonine Aldolase
   L Allo threonine => Acetaldehyde + Glycine  (cytosol)
   Genes: GLY1 [YEL046C]

2. aspartate kinase irreversible
   L Aspartate + ATP => 4 Phospho L aspartate + ADP  (cytosol)
   Genes: HOM3 [YER052C]

3. glycine C acetyltransferase irreversible
   L 2 Amino 3 oxobutanoate + CoA => Acetyl CoA + Glycine  (cytosol)

4. Threonine aldolase
   L Threonine => Acetaldehyde + Glycine  (cytosol)
   Genes: GLY1 [YEL046C]

Genes: GLY1, HOM3